blankName (saracardoso/Metabolic_Models): Folate metabolism
Organism: Homo sapiens
62 reactions and 18 genes.

1. MAR03925, EC 1.5.1.34
   dihydrobiopterin + H+ + NADH → NAD+ + tetrahydrobiopterin  (cytosol)
   Genes: QDPR
   Evidence: PMID 7317032 Closed in the default model.

2. MAR04654, EC 1.5.1.3
   folate + NADH → dihydrofolate + NAD+  (cytosol)
   Genes: DHFR2 or DHFR
   Evidence: PMID 15153070, 1631094, 6882460 Closed in the default model.

3. MAR04332, EC 1.5.1.3
   dihydrofolate + H+ + NADH → NAD+ + THF  (cytosol)
   Genes: DHFR2 or DHFR
   Evidence: PMID 15153070, 1631094, 6882460 Closed in the default model.

4. MAR03972
   formaldehyde + THF → 5,10-methylene-THF + H2O  (cytosol) Closed in the default model.

5. MAR04442, EC 1.5.1.5
   5,10-methenyl-THF + NADPH ⇌ 5,10-methylene-THF + NADP+  (cytosol)
   Genes: MTHFD1
   Evidence: PMID 12937168, 14597174, 15033905, 16171773, 23838, 3053686, 8218174

6. MAR04446, EC 1.5.1.20
   5,10-methylene-THF + 2 H+ + NADPH → 5-methyl-THF + NADP+  (cytosol)
   Genes: MTHFR
   Evidence: PMID 7920641

7. MAR04448, EC 1.5.1.20
   5,10-methylene-THF + 2 H+ + NADH → 5-methyl-THF + NAD+  (cytosol)
   Genes: MTHFR
   Evidence: PMID 1119805, 2383427

8. MAR08144, EC 1.5.1.5
   5,10-methenyl-THF + NADH ⇌ 5,10-methylene-THF + NAD+  (cytosol)
   Genes: MTHFD1

9. MAR04333, EC 1.5.1.3
   dihydrofolate + H+ + NADPH ⇌ NADP+ + THF  (cytosol)
   Genes: DHFR2 or DHFR
   Evidence: PMID 15153070, 16171773, 1631094, 6882460, 962851

10. MAR04338, EC 3.5.4.9, 6.3.4.3
   ATP + formate + THF → 10-formyl-THF + ADP + Pi  (cytosol)
   Genes: MTHFD1
   Evidence: PMID 12024029, 16171773, 3053686

11. MAR04336, EC 1.5.1.6
   10-formyl-THF + H2O + NADP+ → CO2 + H+ + NADPH + THF  (cytosol)
   Genes: ALDH1L2 or ALDH1L1
   Evidence: PMID 10204077, 12065246, 2733692, 3196754 Closed in the default model.

12. MAR08108, EC 6.3.2.17
   4 ATP + 4 glutamate + THF → 4 ADP + 4 H+ + pentaglutamyl-folate(THF) + 4 Pi  (cytosol)
   Genes: FPGS Closed in the default model.

13. MAR08109, EC 6.3.2.17
   ATP + glutamate + pentaglutamyl-folate(THF) → ADP + H+ + hexaglutamyl-folate(THF) + Pi  (cytosol)
   Genes: FPGS Closed in the default model.

14. MAR08110, EC 6.3.2.17
   ATP + glutamate + hexaglutamyl-folate(THF) → ADP + H+ + heptaglutamyl-folate(THF) + Pi  (cytosol)
   Genes: FPGS Closed in the default model.

15. MAR04503, EC 3.5.4.9
   10-formyl-THF + H+ ⇌ 5,10-methenyl-THF + H2O  (cytosol)
   Genes: MTHFD1
   Evidence: PMID 12937168, 16171773, 3053686

16. MAR03929, EC 4.3.1.4
   5,10-methenyl-THF + NH3 → 5-formiminotetrahydrofolate + H+  (cytosol)
   Genes: FTCD
   Evidence: PMID 10673422, 10773664, 14697341, 15272307, 7050870 Closed in the default model.

17. MAR07908, EC 6.3.2.17
   10-formyl-THF + 4 ATP + 4 glutamate → 10-formyl-THF-glu(5) + 4 ADP + 4 H+ + 4 Pi  (cytosol)
   Genes: FPGS Closed in the default model.

18. MAR07910, EC 6.3.2.17
   10-formyl-THF-glu(5) + ATP + glutamate → 10-formyl-THF-glu(6) + ADP + H+ + Pi  (cytosol)
   Genes: FPGS Closed in the default model.

19. MAR07912, EC 6.3.2.17
   10-formyl-THF-glu(6) + ATP + glutamate → 10-formyl-THF-glu(7) + ADP + H+ + Pi  (cytosol)
   Genes: FPGS Closed in the default model.

20. MAR04655, EC 1.5.1.3
   folate + NADPH ⇌ dihydrofolate + NADP+  (cytosol)
   Genes: DHFR2 or DHFR
   Evidence: PMID 15153070, 16171773, 1631094, 4396284, 6882460, 962851

21. MAR08105, EC 6.3.2.17
   4 ATP + dihydrofolate + 4 glutamate → 4 ADP + 4 H+ + pentaglutamyl-folate(DHF) + 4 Pi  (cytosol)
   Genes: FPGS Closed in the default model.

22. MAR08106, EC 6.3.2.17
   ATP + glutamate + pentaglutamyl-folate(DHF) → ADP + H+ + hexaglutamyl-folate(DHF) + Pi  (cytosol)
   Genes: FPGS Closed in the default model.

23. MAR08107, EC 6.3.2.17
   ATP + glutamate + hexaglutamyl-folate(DHF) → ADP + H+ + heptaglutamyl-folate(DHF) + Pi  (cytosol)
   Genes: FPGS Closed in the default model.

24. MAR04656, EC 1.5.1.3
   folate + NADPH → dihydrofolate + NADP+  (mitochondria)
   Genes: DHFR2 or DHFR
   Evidence: PMID 15153070, 16171773, 1631094, 4396284, 6882460, 962851 Closed in the default model.

25. MAR04335, EC 1.5.1.3
   dihydrofolate + H+ + NADPH → NADP+ + THF  (mitochondria)
   Genes: DHFR2 or DHFR
   Evidence: PMID 15153070, 16171773, 1631094, 6882460, 962851 Closed in the default model.

26. MAR03923, EC 1.8.1.4, 2.1.2.10
   glycine + NAD+ + THF → 5,10-methylene-THF + CO2 + H+ + NADH + NH3  (mitochondria)
   Genes: DLD and GCSH and AMT and GLDC
   Evidence: PMID 7916605

27. MAR04444, EC 1.5.1.5
   5,10-methenyl-THF + NADPH ⇌ 5,10-methylene-THF + NADP+  (mitochondria)
   Genes: MTHFD2 or MTHFD1 or MTHFD1L
   Evidence: PMID 12937168, 14597174, 15033905, 16171773, 23838, 3053686, 8218174

28. MAR04340, EC 3.5.4.9, 6.3.4.3
   ATP + formate + THF → 10-formyl-THF + ADP + Pi  (mitochondria)
   Genes: MTHFD2 or MTHFD1L or MTHFD2L
   Evidence: PMID 12024029, 16171773, 3053686 Closed in the default model.

29. MAR04505, EC 3.5.4.9
   10-formyl-THF + H+ ⇌ 5,10-methenyl-THF + H2O  (mitochondria)
   Genes: MTHFD2 or MTHFD1L or MTHFD2L
   Evidence: PMID 12937168, 16171773, 3053686

30. MAR04440, EC 1.5.1.15
   5,10-methenyl-THF + NADH → 5,10-methylene-THF + NAD+  (mitochondria)
   Genes: MTHFD2 or MTHFD2L
   Evidence: PMID 12024029, 1392622, 16171773, 3258307, 8218174 Closed in the default model.

31. MAR04665, EC 2.1.2.10
   5,10-methenyl-THF + H2O → 5-formyl-THF + H+  (mitochondria)
   Genes: DLD and GCSH and AMT and GLDC
   Evidence: PMID 7916605

32. MAR04666, EC 6.3.3.2
   5-formyl-THF + ATP → 5,10-methenyl-THF + ADP + Pi  (mitochondria)
   Genes: MTHFS
   Evidence: PMID 12207015, 12764149, 8522195

33. MAR07909, EC 6.3.2.17
   10-formyl-THF + 4 ATP + 4 glutamate → 10-formyl-THF-glu(5) + 4 ADP + 4 H+ + 4 Pi  (mitochondria)
   Genes: FPGS

34. MAR07911, EC 6.3.2.17
   10-formyl-THF-glu(5) + ATP + glutamate → 10-formyl-THF-glu(6) + ADP + H+ + Pi  (mitochondria)
   Genes: FPGS

35. MAR07913, EC 6.3.2.17
   10-formyl-THF-glu(6) + ATP + glutamate → 10-formyl-THF-glu(7) + ADP + H+ + Pi  (mitochondria)
   Genes: FPGS

36. MAR08115, EC 6.3.2.17
   4 ATP + 4 glutamate + THF → 4 ADP + 4 H+ + pentaglutamyl-folate(THF) + 4 Pi  (mitochondria)
   Genes: FPGS

37. MAR08116, EC 6.3.2.17
   ATP + glutamate + pentaglutamyl-folate(THF) → ADP + H+ + hexaglutamyl-folate(THF) + Pi  (mitochondria)
   Genes: FPGS

38. MAR08117, EC 6.3.2.17
   ATP + glutamate + hexaglutamyl-folate(THF) → ADP + H+ + heptaglutamyl-folate(THF) + Pi  (mitochondria)
   Genes: FPGS

39. MAR08112, EC 6.3.2.17
   4 ATP + dihydrofolate + 4 glutamate → 4 ADP + 4 H+ + pentaglutamyl-folate(DHF) + 4 Pi  (mitochondria)
   Genes: FPGS

40. MAR08113, EC 6.3.2.17
   ATP + glutamate + pentaglutamyl-folate(DHF) → ADP + H+ + hexaglutamyl-folate(DHF) + Pi  (mitochondria)
   Genes: FPGS

41. MAR08114, EC 6.3.2.17
   ATP + glutamate + hexaglutamyl-folate(DHF) → ADP + H+ + heptaglutamyl-folate(DHF) + Pi  (mitochondria)
   Genes: FPGS

42. MAR09726, EC 2.1.2.5
   5-formyl-THF + glutamate → H+ + THF + N-formyl-L-glutamate  (cytosol)
   Genes: FTCD Closed in the default model.

43. MAR07922, EC 3.4.19.9
   10-formyl-THF-glu(7) + H2O → 10-formyl-THF-glu(6) + glutamate  (extracellular)
   Genes: GGH

44. MAR07921, EC 3.4.19.9
   10-formyl-THF-glu(6) + H2O → 10-formyl-THF-glu(5) + glutamate  (extracellular)
   Genes: GGH

45. MAR07920, EC 3.4.19.9
   10-formyl-THF-glu(5) + 4 H2O → 10-formyl-THF + 4 glutamate  (extracellular)
   Genes: GGH

46. MAR07925, EC 3.4.19.9
   10-formyl-THF-glu(7) + H2O → 10-formyl-THF-glu(6) + glutamate  (lysosome)
   Genes: GGH

47. MAR07919, EC 3.4.19.9
   10-formyl-THF-glu(6) + H2O → 10-formyl-THF-glu(5) + glutamate  (lysosome)
   Genes: GGH

48. MAR07916, EC 3.4.19.9
   10-formyl-THF-glu(5) + 4 H2O → 10-formyl-THF + 4 glutamate  (lysosome)
   Genes: GGH

49. MAR08139, EC 3.4.19.9
   H2O + heptaglutamyl-folate(DHF) → glutamate + hexaglutamyl-folate(DHF)  (extracellular)
   Genes: GGH

50. MAR08135, EC 3.4.19.9
   H2O + hexaglutamyl-folate(DHF) → glutamate + pentaglutamyl-folate(DHF)  (extracellular)
   Genes: GGH

51. MAR08129, EC 3.4.19.9
   4 H2O + pentaglutamyl-folate(DHF) → dihydrofolate + 4 glutamate  (extracellular)
   Genes: GGH

52. MAR08140, EC 3.4.19.9
   H2O + heptaglutamyl-folate(DHF) → glutamate + hexaglutamyl-folate(DHF)  (lysosome)
   Genes: GGH

53. MAR08136, EC 3.4.19.9
   H2O + hexaglutamyl-folate(DHF) → glutamate + pentaglutamyl-folate(DHF)  (lysosome)
   Genes: GGH

54. MAR08130, EC 3.4.19.9
   4 H2O + pentaglutamyl-folate(DHF) → dihydrofolate + 4 glutamate  (lysosome)
   Genes: GGH

55. MAR08141, EC 3.4.19.9
   H2O + heptaglutamyl-folate(THF) → glutamate + hexaglutamyl-folate(THF)  (extracellular)
   Genes: GGH

56. MAR08137, EC 3.4.19.9
   H2O + hexaglutamyl-folate(THF) → glutamate + pentaglutamyl-folate(THF)  (extracellular)
   Genes: GGH

57. MAR08132, EC 3.4.19.9
   4 H2O + pentaglutamyl-folate(THF) → 4 glutamate + THF  (extracellular)
   Genes: GGH

58. MAR08142, EC 3.4.19.9
   H2O + heptaglutamyl-folate(THF) → glutamate + hexaglutamyl-folate(THF)  (lysosome)
   Genes: GGH

59. MAR08138, EC 3.4.19.9
   H2O + hexaglutamyl-folate(THF) → glutamate + pentaglutamyl-folate(THF)  (lysosome)
   Genes: GGH

60. MAR08133, EC 3.4.19.9
   4 H2O + pentaglutamyl-folate(THF) → 4 glutamate + THF  (lysosome)
   Genes: GGH

61. MAR08143, EC 6.3.3.2
   5-formyl-THF + ATP → 5,10-methenyl-THF + ADP + Pi  (cytosol)
   Genes: MTHFS

62. MAR08758, EC 1.5.1.6
   formate + NAD+ → CO2 + NADH  (cytosol)
   Genes: ALDH1L2 or ALDH1L1 Closed in the default model.

Genes: DLD, GCSH, AMT, GLDC, QDPR, FTCD, DHFR2, DHFR, ALDH1L2, ALDH1L1, MTHFD1, MTHFD2, MTHFD1L, MTHFD2L, MTHFR, MTHFS, FPGS, GGH